Bile acid biosynthesis in Homo sapiens (part 2 of 2)
Subsystem of ecModel (SysBioChalmers/EnzymeConstrained_humanModels), a genome-scale metabolic model of Homo sapiens. It holds 230 reactions and 63 genes.

- 5beta-cholestane-3alpha,7alpha,12alpha,24s,25-pentol + NADP+ => pmet_HMR_1813_REV in the endoplasmic reticulum. (reversible) (arm), encoded by HSD3B7 or HTATIP2 or RDH10 or CBR4 or CTBP1 or RDH13 or BDH2 or HSD11B1L or SDR42E1 or WWOX or AKR1C1 or ADH5 or AKR1B10 or HSD17B11 or HSD17B8 or RDH14.
- 0.0015753 prot_Q9H2F3 [extracellular] + pmet_HMR_1813_REV [endoplasmic reticulum] => 3alpha,7alpha,12alpha,25-tetrahydroxy-5beta-cholestane-24-one [endoplasmic reticulum] + H+ [endoplasmic reticulum] + NADPH [endoplasmic reticulum]. (reversible) (No1), encoded by HSD3B7.
- 3alpha,7alpha,12alpha,25-tetrahydroxy-5beta-cholestane-24-one + H+ + NADPH => pmet_HMR_1813 in the endoplasmic reticulum. (arm), encoded by HSD3B7 or HTATIP2 or RDH10 or CBR4 or CTBP1 or RDH13 or BDH2 or HSD11B1L or SDR42E1 or WWOX or AKR1C1 or ADH5 or AKR1B10 or HSD17B11 or HSD17B8 or RDH14.
- 0.0015753 prot_Q9H2F3 [extracellular] + pmet_HMR_1813 [endoplasmic reticulum] => 5beta-cholestane-3alpha,7alpha,12alpha,24s,25-pentol [endoplasmic reticulum] + NADP+ [endoplasmic reticulum]. (No1), encoded by HSD3B7.
- 1.5518e-06 prot_Q9BUP3 [extracellular] + pmet_HMR_1813 [endoplasmic reticulum] => 5beta-cholestane-3alpha,7alpha,12alpha,24s,25-pentol [endoplasmic reticulum] + NADP+ [endoplasmic reticulum]. (No2), encoded by HTATIP2.
- 0.50505 prot_Q8IZV5 [extracellular] + pmet_HMR_1813 [endoplasmic reticulum] => 5beta-cholestane-3alpha,7alpha,12alpha,24s,25-pentol [endoplasmic reticulum] + NADP+ [endoplasmic reticulum]. (No3), encoded by RDH10.
- 1.5518e-06 prot_Q8N4T8 [extracellular] + pmet_HMR_1813 [endoplasmic reticulum] => 5beta-cholestane-3alpha,7alpha,12alpha,24s,25-pentol [endoplasmic reticulum] + NADP+ [endoplasmic reticulum]. (No4), encoded by CBR4.
- 1.5518e-06 prot_Q13363 [extracellular] + pmet_HMR_1813 [endoplasmic reticulum] => 5beta-cholestane-3alpha,7alpha,12alpha,24s,25-pentol [endoplasmic reticulum] + NADP+ [endoplasmic reticulum]. (No5), encoded by CTBP1.
- 1.5518e-06 prot_Q8NBN7 [extracellular] + pmet_HMR_1813 [endoplasmic reticulum] => 5beta-cholestane-3alpha,7alpha,12alpha,24s,25-pentol [endoplasmic reticulum] + NADP+ [endoplasmic reticulum]. (No6), encoded by RDH13.
- 0.00054825 prot_Q9BUT1 [extracellular] + pmet_HMR_1813 [endoplasmic reticulum] => 5beta-cholestane-3alpha,7alpha,12alpha,24s,25-pentol [endoplasmic reticulum] + NADP+ [endoplasmic reticulum]. (No7), encoded by BDH2.
- 1.5518e-06 prot_Q7Z5J1 [extracellular] + pmet_HMR_1813 [endoplasmic reticulum] => 5beta-cholestane-3alpha,7alpha,12alpha,24s,25-pentol [endoplasmic reticulum] + NADP+ [endoplasmic reticulum]. (No8), encoded by HSD11B1L.
- 1.5518e-06 prot_Q8WUS8 [extracellular] + pmet_HMR_1813 [endoplasmic reticulum] => 5beta-cholestane-3alpha,7alpha,12alpha,24s,25-pentol [endoplasmic reticulum] + NADP+ [endoplasmic reticulum]. (No9), encoded by SDR42E1.
- 1.5518e-06 prot_Q9NZC7 [extracellular] + pmet_HMR_1813 [endoplasmic reticulum] => 5beta-cholestane-3alpha,7alpha,12alpha,24s,25-pentol [endoplasmic reticulum] + NADP+ [endoplasmic reticulum]. (No10), encoded by WWOX.
- 0.00019425 prot_Q04828 [extracellular] + pmet_HMR_1813 [endoplasmic reticulum] => 5beta-cholestane-3alpha,7alpha,12alpha,24s,25-pentol [endoplasmic reticulum] + NADP+ [endoplasmic reticulum]. (No11), encoded by AKR1C1.
- 5.7774e-08 prot_P11766 [extracellular] + pmet_HMR_1813 [endoplasmic reticulum] => 5beta-cholestane-3alpha,7alpha,12alpha,24s,25-pentol [endoplasmic reticulum] + NADP+ [endoplasmic reticulum]. (No12), encoded by ADH5.
- 1.5518e-06 prot_O60218 [extracellular] + pmet_HMR_1813 [endoplasmic reticulum] => 5beta-cholestane-3alpha,7alpha,12alpha,24s,25-pentol [endoplasmic reticulum] + NADP+ [endoplasmic reticulum]. (No13), encoded by AKR1B10.
- 4.7893e-05 prot_Q8NBQ5 [extracellular] + pmet_HMR_1813 [endoplasmic reticulum] => 5beta-cholestane-3alpha,7alpha,12alpha,24s,25-pentol [endoplasmic reticulum] + NADP+ [endoplasmic reticulum]. (No14), encoded by HSD17B11.
- 4.7893e-05 prot_Q92506 [extracellular] + pmet_HMR_1813 [endoplasmic reticulum] => 5beta-cholestane-3alpha,7alpha,12alpha,24s,25-pentol [endoplasmic reticulum] + NADP+ [endoplasmic reticulum]. (No15), encoded by HSD17B8.
- 1.5518e-06 prot_Q9HBH5 [extracellular] + pmet_HMR_1813 [endoplasmic reticulum] => 5beta-cholestane-3alpha,7alpha,12alpha,24s,25-pentol [endoplasmic reticulum] + NADP+ [endoplasmic reticulum]. (No16), encoded by RDH14.
- 1.1067e-06 prot_Q9BUP3 [extracellular] + pmet_HMR_1813_REV [endoplasmic reticulum] => 3alpha,7alpha,12alpha,25-tetrahydroxy-5beta-cholestane-24-one [endoplasmic reticulum] + H+ [endoplasmic reticulum] + NADPH [endoplasmic reticulum]. (reversible) (No2), encoded by HTATIP2.
- 0.15432 prot_Q8IZV5 [extracellular] + pmet_HMR_1813_REV [endoplasmic reticulum] => 3alpha,7alpha,12alpha,25-tetrahydroxy-5beta-cholestane-24-one [endoplasmic reticulum] + H+ [endoplasmic reticulum] + NADPH [endoplasmic reticulum]. (reversible) (No3), encoded by RDH10.
- 1.1067e-06 prot_Q8N4T8 [extracellular] + pmet_HMR_1813_REV [endoplasmic reticulum] => 3alpha,7alpha,12alpha,25-tetrahydroxy-5beta-cholestane-24-one [endoplasmic reticulum] + H+ [endoplasmic reticulum] + NADPH [endoplasmic reticulum]. (reversible) (No4), encoded by CBR4.
- 1.1067e-06 prot_Q13363 [extracellular] + pmet_HMR_1813_REV [endoplasmic reticulum] => 3alpha,7alpha,12alpha,25-tetrahydroxy-5beta-cholestane-24-one [endoplasmic reticulum] + H+ [endoplasmic reticulum] + NADPH [endoplasmic reticulum]. (reversible) (No5), encoded by CTBP1.
- 1.1067e-06 prot_Q8NBN7 [extracellular] + pmet_HMR_1813_REV [endoplasmic reticulum] => 3alpha,7alpha,12alpha,25-tetrahydroxy-5beta-cholestane-24-one [endoplasmic reticulum] + H+ [endoplasmic reticulum] + NADPH [endoplasmic reticulum]. (reversible) (No6), encoded by RDH13.
- 0.00054825 prot_Q9BUT1 [extracellular] + pmet_HMR_1813_REV [endoplasmic reticulum] => 3alpha,7alpha,12alpha,25-tetrahydroxy-5beta-cholestane-24-one [endoplasmic reticulum] + H+ [endoplasmic reticulum] + NADPH [endoplasmic reticulum]. (reversible) (No7), encoded by BDH2.
- 1.1067e-06 prot_Q7Z5J1 [extracellular] + pmet_HMR_1813_REV [endoplasmic reticulum] => 3alpha,7alpha,12alpha,25-tetrahydroxy-5beta-cholestane-24-one [endoplasmic reticulum] + H+ [endoplasmic reticulum] + NADPH [endoplasmic reticulum]. (reversible) (No8), encoded by HSD11B1L.
- 1.1067e-06 prot_Q8WUS8 [extracellular] + pmet_HMR_1813_REV [endoplasmic reticulum] => 3alpha,7alpha,12alpha,25-tetrahydroxy-5beta-cholestane-24-one [endoplasmic reticulum] + H+ [endoplasmic reticulum] + NADPH [endoplasmic reticulum]. (reversible) (No9), encoded by SDR42E1.
- 1.1067e-06 prot_Q9NZC7 [extracellular] + pmet_HMR_1813_REV [endoplasmic reticulum] => 3alpha,7alpha,12alpha,25-tetrahydroxy-5beta-cholestane-24-one [endoplasmic reticulum] + H+ [endoplasmic reticulum] + NADPH [endoplasmic reticulum]. (reversible) (No10), encoded by WWOX.
- 0.00018275 prot_Q04828 [extracellular] + pmet_HMR_1813_REV [endoplasmic reticulum] => 3alpha,7alpha,12alpha,25-tetrahydroxy-5beta-cholestane-24-one [endoplasmic reticulum] + H+ [endoplasmic reticulum] + NADPH [endoplasmic reticulum]. (reversible) (No11), encoded by AKR1C1.
- 9.812e-07 prot_P11766 [extracellular] + pmet_HMR_1813_REV [endoplasmic reticulum] => 3alpha,7alpha,12alpha,25-tetrahydroxy-5beta-cholestane-24-one [endoplasmic reticulum] + H+ [endoplasmic reticulum] + NADPH [endoplasmic reticulum]. (reversible) (No12), encoded by ADH5.
- 1.1067e-06 prot_O60218 [extracellular] + pmet_HMR_1813_REV [endoplasmic reticulum] => 3alpha,7alpha,12alpha,25-tetrahydroxy-5beta-cholestane-24-one [endoplasmic reticulum] + H+ [endoplasmic reticulum] + NADPH [endoplasmic reticulum]. (reversible) (No13), encoded by AKR1B10.
- 4.7893e-05 prot_Q8NBQ5 [extracellular] + pmet_HMR_1813_REV [endoplasmic reticulum] => 3alpha,7alpha,12alpha,25-tetrahydroxy-5beta-cholestane-24-one [endoplasmic reticulum] + H+ [endoplasmic reticulum] + NADPH [endoplasmic reticulum]. (reversible) (No14), encoded by HSD17B11.
- 4.7893e-05 prot_Q92506 [extracellular] + pmet_HMR_1813_REV [endoplasmic reticulum] => 3alpha,7alpha,12alpha,25-tetrahydroxy-5beta-cholestane-24-one [endoplasmic reticulum] + H+ [endoplasmic reticulum] + NADPH [endoplasmic reticulum]. (reversible) (No15), encoded by HSD17B8.
- 1.1067e-06 prot_Q9HBH5 [extracellular] + pmet_HMR_1813_REV [endoplasmic reticulum] => 3alpha,7alpha,12alpha,25-tetrahydroxy-5beta-cholestane-24-one [endoplasmic reticulum] + H+ [endoplasmic reticulum] + NADPH [endoplasmic reticulum]. (reversible) (No16), encoded by RDH14.
- cysteine [cytosol] + O2 [cytosol] + 0.0001634 prot_Q16878 [extracellular] => 3-sulfinoalanine [cytosol] + 2 H+ [cytosol]. (No1), encoded by CDO1.
- 3-sulfinoalanine [cytosol] + 2 H+ [cytosol] + 4.7402e-05 prot_Q9Y600 [extracellular] => CO2 [cytosol] + hypotaurine [cytosol]. (No1), encoded by CSAD.
- H2O + hypotaurine + NAD+ => H+ + NADH + taurine in the cytosol. (reversible) (EC 1.8.1.3), no gene assigned.
- H+ + NADH + taurine => H2O + hypotaurine + NAD+ in the cytosol. HMR_3911 (EC 1.8.1.3), no gene assigned.
- H+ [cytosol] + hypotaurine [cytosol] + 5.144e-05 prot_Q96SZ5 [extracellular] => cysteamine [cytosol] + O2 [cytosol]. (reversible) (No1), encoded by ADO.
- cysteamine [cytosol] + O2 [cytosol] + 5.144e-05 prot_Q96SZ5 [extracellular] => H+ [cytosol] + hypotaurine [cytosol]. (No1), encoded by ADO.
- H+ [cytosol] + L-cysteate [cytosol] + 4.7402e-05 prot_Q9Y600 [extracellular] => CO2 [cytosol] + taurine [cytosol]. (No1), encoded by CSAD.
- cholesterol [endoplasmic reticulum] + H+ [endoplasmic reticulum] + NADPH [endoplasmic reticulum] + O2 [endoplasmic reticulum] + 0.0025253 prot_Q9Y6A2 [extracellular] => H2O [endoplasmic reticulum] + NADP+ [endoplasmic reticulum] + 24-hydroxycholesterol [endoplasmic reticulum]. Cytochrome P450, Family 46, Subfamily A, Polypeptide 1 (No1), encoded by CYP46A1.
- H+ [endoplasmic reticulum] + NADPH [endoplasmic reticulum] + O2 [endoplasmic reticulum] + 24-hydroxycholesterol [endoplasmic reticulum] + 0.00010808 prot_Q9NYL5 [extracellular] => H2O [endoplasmic reticulum] + NADP+ [endoplasmic reticulum] + cholest-5-ene-3beta,7alpha,24(S)-triol [endoplasmic reticulum]. Oxysterol 7-Alpha-Hydroxylase (No1), encoded by CYP39A1.
- UDP-glucuronate [cytosol] + Chenodeoxycholate [cytosol] + 1.9399e-07 prot_Q6UWM9 [extracellular] => UDP [cytosol] + Chenodeoxycholic acid-24glucuronide, CDCA-24G [cytosol]. UDP-Glucuronosyltransferase (UGT) cytosolic (chenodeoxycholic acid) (No1), encoded by UGT2A3.
- UDP-glucuronate [cytosol] + Chenodeoxycholate [cytosol] + 1.9399e-07 prot_Q6UWM9 [extracellular] => UDP [cytosol] + Chenodeoxycholic acid-3glucuronide, CDCA-3G [cytosol]. UDP-Glucuronosyltransferase (UGT) cytosolic (chenodeoxycholic acid) (No1), encoded by UGT2A3.
- UDP-glucuronate [cytosol] + Hyocholic acid; gamma-Muricholate [cytosol] + 1.9399e-07 prot_Q6UWM9 [extracellular] => UDP [cytosol] + Hyocholic acid-24glucuronide, HCA-24G [cytosol]. UDP-Glucuronosyltransferase (UGT) cytosolic (hyocholic acid) (No1), encoded by UGT2A3.
- UDP-glucuronate [cytosol] + Hyocholic acid; gamma-Muricholate [cytosol] + 1.9399e-07 prot_P06133 [extracellular] => UDP [cytosol] + Hyocholic acid-6glucuronide, HCA-6G [cytosol]. UDP-Glucuronosyltransferase (UGT) cytosolic (hyocholic acid) (No1), encoded by UGT2B4.
- hyodeoxycholate [cytosol] + UDP-glucuronate [cytosol] + 1.9399e-07 prot_Q6UWM9 [extracellular] => H+ [cytosol] + UDP [cytosol] + Hyodeoxycholic acid-24glucuronide, HDCA-24G [cytosol]. UDP-Glucuronosyltransferase (UGT) cytosolic (hyodeoxycholic acid) (No1), encoded by UGT2A3.
- hyodeoxycholate [cytosol] + UDP-glucuronate [cytosol] + 1.9399e-07 prot_Q6UWM9 [extracellular] => H+ [cytosol] + UDP [cytosol] + Hyodeoxycholic acid-6glucuronide, HDCA-6G [cytosol]. UDP-Glucuronosyltransferase (UGT) cytosolic (hyodeoxycholic acid) (No1), encoded by UGT2A3.
- lithocholate [cytosol] + UDP-glucuronate [cytosol] + 1.9399e-07 prot_Q6UWM9 [extracellular] => UDP [cytosol] + Lithocholic acid-24glucuronide, CDCA-24G [cytosol]. UDP-Glucuronosyltransferase (UGT) cytosolic (lithocholic acid) (No1), encoded by UGT2A3.
- lithocholate [cytosol] + UDP-glucuronate [cytosol] + 1.9399e-07 prot_Q6UWM9 [extracellular] => UDP [cytosol] + Lithocholic acid-3glucuronide, CDCA-3G [cytosol]. UDP-Glucuronosyltransferase (UGT) cytosolic (lithocholic acid) (No1), encoded by UGT2A3.
- 5beta-cholestane-3alpha,7alpha-diol + 2 NADP+ => 2 H+ + 2 NADPH + 7alpha-hydroxycholest-4-en-3-one in the mitochondria. 3Alpha-Hydroxysteroid 3-Dehydrogenase (Si-Specific) (EC 1.1.1.50), no gene assigned.
- 2 H+ + 2 NADPH + 7alpha-hydroxycholest-4-en-3-one => 5beta-cholestane-3alpha,7alpha-diol + 2 NADP+ in the mitochondria. 3Alpha-Hydroxysteroid 3-Dehydrogenase (Si-Specific) (reversible) (EC 1.1.1.50), no gene assigned.
- 5beta-cholestane-3alpha,7alpha-diol [mitochondria] + H+ [mitochondria] + NADPH [mitochondria] + O2 [mitochondria] + 0.0012801 prot_Q02318 [extracellular] => 5beta-cholestane-3alpha,7alpha,26-triol [mitochondria] + H2O [mitochondria] + NADP+ [mitochondria]. (No1), encoded by CYP27A1.
- 5beta-cholestane-3alpha,7alpha,26-triol [mitochondria] + NADP+ [mitochondria] + 0.0038052 prot_Q02318 [extracellular] => 3alpha,7alpha-dihydroxy-5beta-cholestan-26-al [mitochondria] + H+ [mitochondria] + NADPH [mitochondria]. (No1), encoded by CYP27A1.
- 3alpha,7alpha-dihydroxy-5beta-cholestan-26-al [mitochondria] + NADPH [mitochondria] + O2 [mitochondria] + 0.0038052 prot_Q02318 [extracellular] => 3alpha,7alpha-dihydroxy-5beta-cholestanate [mitochondria] + H2O [mitochondria] + NADP+ [mitochondria]. (No1), encoded by CYP27A1.
- 3alpha,7alpha-dihydroxy-5beta-cholestanate [mitochondria] + 2 H+ [mitochondria] + NADPH [mitochondria] + 0.0038052 prot_Q02318 [extracellular] => 3alpha,7alpha-dihydroxy-5beta-cholestan-26-al [mitochondria] + H2O [mitochondria] + NADP+ [mitochondria]. RE1807M (reversible) (No1), encoded by CYP27A1.
- 3alpha,7alpha-dihydroxy-5beta-cholestan-26-al [mitochondria] + H2O [mitochondria] + NADP+ [mitochondria] + 0.0038052 prot_Q02318 [extracellular] => 3alpha,7alpha-dihydroxy-5beta-cholestanate [mitochondria] + 2 H+ [mitochondria] + NADPH [mitochondria]. RE1807M (No1), encoded by CYP27A1.
- 3alpha,7alpha-dihydroxy-5beta-cholestan-26-al [mitochondria] + H+ [mitochondria] + NADH [mitochondria] + 0.0038052 prot_Q02318 [extracellular] => 5beta-cholestane-3alpha,7alpha,26-triol [mitochondria] + NAD+ [mitochondria]. RE1804M (reversible) (No1), encoded by CYP27A1.
- 5beta-cholestane-3alpha,7alpha,26-triol [mitochondria] + H+ [mitochondria] + NADPH [mitochondria] + O2 [mitochondria] + 0.0038052 prot_Q02318 [extracellular] => 3alpha,7alpha-dihydroxy-5beta-cholestan-26-al [mitochondria] + 2 H2O [mitochondria] + NADP+ [mitochondria]. 5-Beta-Cytochrome P450, Family 27, Subfamily A, Polypeptide 1 (No1), encoded by CYP27A1.
- 5beta-cholestane-3alpha,7alpha,26-triol [mitochondria] + NAD+ [mitochondria] + 0.0038052 prot_Q02318 [extracellular] => 3alpha,7alpha-dihydroxy-5beta-cholestan-26-al [mitochondria] + H+ [mitochondria] + NADH [mitochondria]. RE1804M (No1), encoded by CYP27A1.
- 5beta-cholestane-3alpha,7alpha-diol [mitochondria] + H+ [mitochondria] + NADPH [mitochondria] + O2 [mitochondria] + 0.0012801 prot_Q02318 [extracellular] => 5beta-cholestane-3alpha,7alpha,27-triol [mitochondria] + H2O [mitochondria] + NADP+ [mitochondria]. (No1), encoded by CYP27A1.
- 5beta-cholestane-3alpha,7alpha,27-triol [mitochondria] + NAD+ [mitochondria] + 0.0038052 prot_Q02318 [extracellular] => 3alpha,7alpha-dihydroxy-5beta-cholestan-27-al [mitochondria] + H+ [mitochondria] + NADH [mitochondria]. (No1), encoded by CYP27A1.
- 3alpha,7alpha-dihydroxy-5beta-cholestan-27-al [mitochondria] + H2O [mitochondria] + NADP+ [mitochondria] + 0.0038052 prot_Q02318 [extracellular] => 3alpha,7alpha-dihydroxy-5beta-cholestanate [mitochondria] + H+ [mitochondria] + NADPH [mitochondria]. (No1), encoded by CYP27A1.
- H+ + NADH + 7alpha-hydroxycholest-4-en-3-one => 26-hydroxycholesterol + NAD+ in the mitochondria. RE2814M (reversible) (EC 3.5.1.14), no gene assigned.
- 26-hydroxycholesterol + NAD+ => H+ + NADH + 7alpha-hydroxycholest-4-en-3-one in the mitochondria. RE2814 (EC 3.5.1.14), no gene assigned.
- 26-hydroxycholesterol [mitochondria] + NADP+ [mitochondria] + 0.0038052 prot_Q02318 [extracellular] => 3beta-hydroxy-5-cholestenal [mitochondria] + H+ [mitochondria] + NADPH [mitochondria]. (No1), encoded by CYP27A1.
- 3beta-hydroxy-5-cholestenal [mitochondria] + H2O [mitochondria] + NADP+ [mitochondria] + 0.0038052 prot_Q02318 [extracellular] => 3beta-hydroxy-5-cholestene-27-oate [mitochondria] + 2 H+ [mitochondria] + NADPH [mitochondria]. (No1), encoded by CYP27A1.
- 3beta-hydroxy-5-cholestene-27-oate [mitochondria] + H+ [mitochondria] + NADPH [mitochondria] + O2 [mitochondria] + 0.0038052 prot_Q02318 [extracellular] => 3beta,7alpha-dihydroxy-5-cholestenoate [mitochondria] + H2O [mitochondria] + NADP+ [mitochondria]. (No1), encoded by CYP27A1.
- 3beta,7alpha-dihydroxy-5-cholestenoate [mitochondria] + NADP+ [mitochondria] + 0.0038052 prot_Q02318 [extracellular] => 7alpha-hydroxy-3-oxo-4-cholestenoic acid [mitochondria] + H+ [mitochondria] + NADPH [mitochondria]. (No1), encoded by CYP27A1.
- 3beta-hydroxy-5-cholestene-27-oate [mitochondria] + 2 H+ [mitochondria] + NADPH [mitochondria] + 0.0038052 prot_Q02318 [extracellular] => 3beta-hydroxy-5-cholestenal [mitochondria] + H2O [mitochondria] + NADP+ [mitochondria]. (reversible) (No1), encoded by CYP27A1.
- 3beta-hydroxy-5-cholestenal [mitochondria] + H+ [mitochondria] + NADPH [mitochondria] + 0.0038052 prot_Q02318 [extracellular] => 26-hydroxycholesterol [mitochondria] + NADP+ [mitochondria]. (reversible) (No1), encoded by CYP27A1.
- 26-hydroxycholesterol [mitochondria] + H+ [mitochondria] + NADPH [mitochondria] + O2 [mitochondria] + 0.0038052 prot_Q02318 [extracellular] => cholest-5-ene-3beta,7alpha,27-triol [mitochondria] + H2O [mitochondria] + NADP+ [mitochondria]. (No1), encoded by CYP27A1.
- cholest-5-ene-3beta,7alpha,27-triol [mitochondria] + NADPH [mitochondria] + O2 [mitochondria] + 0.0038052 prot_Q02318 [extracellular] => 3beta,7alpha-dihydroxy-5-cholestenoate [mitochondria] + H+ [mitochondria] + H2O [mitochondria] + NADP+ [mitochondria]. (No1), encoded by CYP27A1.
- 5beta-cholestan-3alpha,7alpha,12alpha-triol [mitochondria] + H+ [mitochondria] + NADPH [mitochondria] + O2 [mitochondria] + 0.0038052 prot_Q02318 [extracellular] => 5beta-cholestane-3alpha,7alpha,12alpha,26-tetrol [mitochondria] + H2O [mitochondria] + NADP+ [mitochondria]. (No1), encoded by CYP27A1.
- 5beta-cholestane-3alpha,7alpha,12alpha,26-tetrol [mitochondria] + NAD+ [mitochondria] + 0.0038052 prot_Q02318 [extracellular] => 3alpha,7alpha,12alpha-trihydroxy-5beta-cholestan-26-al [mitochondria] + H+ [mitochondria] + NADH [mitochondria]. (No1), encoded by CYP27A1.
- 3alpha,7alpha,12alpha-trihydroxy-5beta-cholestan-26-al [mitochondria] + NADH [mitochondria] + O2 [mitochondria] + 0.0038052 prot_Q02318 [extracellular] => 3alpha,7alpha,12alpha-trihydroxy-5beta-cholestanate [mitochondria] + H2O [mitochondria] + NAD+ [mitochondria]. (No1), encoded by CYP27A1.
- 3alpha,7alpha,12alpha-trihydroxy-5beta-cholestanate + 2 H+ + NADH => pmet_RE3346M in the mitochondria. Aldehyde Dehydrogenase (NAD+) (arm), encoded by ALDH2 or ALDH1B1 or ALDH7A1.
- 1.1574e-06 prot_P05091 [extracellular] + pmet_RE3346M [mitochondria] => 3alpha,7alpha,12alpha-trihydroxy-5beta-cholestan-27-al [mitochondria] + H2O [mitochondria] + NAD+ [mitochondria]. Aldehyde Dehydrogenase (NAD+) (No1), encoded by ALDH2.
- 3alpha,7alpha,12alpha-trihydroxy-5beta-cholestan-27-al [mitochondria] + H+ [mitochondria] + NADH [mitochondria] + 0.0038052 prot_Q02318 [extracellular] => 5beta-cholestane-3alpha,7alpha,12alpha,27-tetraol [mitochondria] + NAD+ [mitochondria]. (No1), encoded by CYP27A1.
- 5beta-cholestane-3alpha,7alpha,12alpha,27-tetraol [mitochondria] + H+ [mitochondria] + NADPH [mitochondria] + O2 [mitochondria] + 0.0038052 prot_Q02318 [extracellular] => 5beta-cholestane-3alpha,7alpha,12alpha,27,27-pentaol [mitochondria] + H2O [mitochondria] + NADP+ [mitochondria]. (No1), encoded by CYP27A1.
- 5beta-cholestane-3alpha,7alpha,12alpha,27,27-pentaol [mitochondria] + 0.0038052 prot_Q02318 [extracellular] => 3alpha,7alpha,12alpha-trihydroxy-5beta-cholestan-27-al [mitochondria] + H2O [mitochondria]. (reversible) (No1), encoded by CYP27A1.
- 3alpha,7alpha,12alpha-trihydroxy-5beta-cholestan-27-al [mitochondria] + H2O [mitochondria] + 0.0038052 prot_Q02318 [extracellular] => 5beta-cholestane-3alpha,7alpha,12alpha,27,27-pentaol [mitochondria]. (No1), encoded by CYP27A1.
- 3alpha,7alpha,12alpha-trihydroxy-5beta-cholestan-27-al [mitochondria] + H2O [mitochondria] + NADP+ [mitochondria] + 0.0038052 prot_Q02318 [extracellular] => 3alpha,7alpha,12alpha-trihydroxy-5beta-cholestanate [mitochondria] + 2 H+ [mitochondria] + NADPH [mitochondria]. RE2626M (No1), encoded by CYP27A1.
- 3alpha,7alpha,12alpha-trihydroxy-5beta-cholestanate [mitochondria] + 2 H+ [mitochondria] + NADPH [mitochondria] + 0.0038052 prot_Q02318 [extracellular] => 3alpha,7alpha,12alpha-trihydroxy-5beta-cholestan-27-al [mitochondria] + H2O [mitochondria] + NADP+ [mitochondria]. RE2626M (reversible) (No1), encoded by CYP27A1.
- 3alpha,7alpha,12alpha-trihydroxy-5beta-cholestan-27-al [mitochondria] + H+ [mitochondria] + NADH [mitochondria] + 0.0038052 prot_Q02318 [extracellular] => 5beta-cholestane-3alpha,7alpha,12alpha,26-tetrol [mitochondria] + NAD+ [mitochondria]. RE2625M (reversible) (No1), encoded by CYP27A1.
- 5beta-cholestane-3alpha,7alpha,12alpha,26-tetrol [mitochondria] + NADP+ [mitochondria] + 0.0038052 prot_Q02318 [extracellular] => 3alpha,7alpha,12alpha-trihydroxy-5beta-cholestan-26-al [mitochondria] + H+ [mitochondria] + NADPH [mitochondria]. (No1), encoded by CYP27A1.
- 3alpha,7alpha,12alpha-trihydroxy-5beta-cholestan-26-al [mitochondria] + NADPH [mitochondria] + O2 [mitochondria] + 0.0038052 prot_Q02318 [extracellular] => 3alpha,7alpha,12alpha-trihydroxy-5beta-cholestanate [mitochondria] + H2O [mitochondria] + NADP+ [mitochondria]. (No1), encoded by CYP27A1.
- 5beta-cholestane-3alpha,7alpha,12alpha,26-tetrol [mitochondria] + NAD+ [mitochondria] + 0.0038052 prot_Q02318 [extracellular] => 3alpha,7alpha,12alpha-trihydroxy-5beta-cholestan-27-al [mitochondria] + H+ [mitochondria] + NADH [mitochondria]. RE2625M (No1), encoded by CYP27A1.
- 5beta-cholestane-3alpha,7alpha,12alpha,26-tetrol [mitochondria] + H+ [mitochondria] + NADPH [mitochondria] + O2 [mitochondria] + 0.0038052 prot_Q02318 [extracellular] => 5beta-cholestane-3alpha,7alpha,12alpha,27,27-pentaol [mitochondria] + H2O [mitochondria] + NADP+ [mitochondria]. RE3251M (No1), encoded by CYP27A1.
- 5beta-cholestane-3alpha,7alpha,12alpha,27-tetraol [mitochondria] + H2O [mitochondria] + NADP+ [mitochondria] + 0.0038052 prot_Q02318 [extracellular] => 5beta-cholestan-3alpha,7alpha,12alpha-triol [mitochondria] + H+ [mitochondria] + NADPH [mitochondria] + O2 [mitochondria]. (reversible) (No1), encoded by CYP27A1.
- 5beta-cholestan-3alpha,7alpha,12alpha-triol [mitochondria] + H+ [mitochondria] + NADPH [mitochondria] + O2 [mitochondria] + 0.0038052 prot_Q02318 [extracellular] => 5beta-cholestane-3alpha,7alpha,12alpha,27-tetraol [mitochondria] + H2O [mitochondria] + NADP+ [mitochondria]. (No1), encoded by CYP27A1.
- 5beta-cholestane-3alpha,7alpha,12alpha,27-tetraol [mitochondria] + NAD+ [mitochondria] + 0.0038052 prot_Q02318 [extracellular] => 3alpha,7alpha,12alpha-trihydroxy-5beta-cholestan-27-al [mitochondria] + H+ [mitochondria] + NADH [mitochondria]. (reversible) (No1), encoded by CYP27A1.
- 1.1574e-06 prot_P30837 [extracellular] + pmet_RE3346M [mitochondria] => 3alpha,7alpha,12alpha-trihydroxy-5beta-cholestan-27-al [mitochondria] + H2O [mitochondria] + NAD+ [mitochondria]. Aldehyde Dehydrogenase (NAD+) (No2), encoded by ALDH1B1.
- 1.1574e-06 prot_P49419 [extracellular] + pmet_RE3346M [mitochondria] => 3alpha,7alpha,12alpha-trihydroxy-5beta-cholestan-27-al [mitochondria] + H2O [mitochondria] + NAD+ [mitochondria]. Aldehyde Dehydrogenase (NAD+) (No3), encoded by ALDH7A1.
- AMP [endoplasmic reticulum] + chenodeoxycholoyl-CoA [endoplasmic reticulum] + PPi [endoplasmic reticulum] + 0.00023148 prot_O14975 [extracellular] => ATP [endoplasmic reticulum] + chenodiol [endoplasmic reticulum] + CoA [endoplasmic reticulum]. (No1), encoded by SLC27A2.
- ATP [endoplasmic reticulum] + chenodiol [endoplasmic reticulum] + CoA [endoplasmic reticulum] + 0.0095785 prot_O14975 [extracellular] => AMP [endoplasmic reticulum] + chenodeoxycholoyl-CoA [endoplasmic reticulum] + PPi [endoplasmic reticulum]. (reversible) (No1), encoded by SLC27A2.
- 7alpha,25-dihydroxy-4-cholesten-3-one [endoplasmic reticulum] + H+ [endoplasmic reticulum] + NADH [endoplasmic reticulum] + 0.0015753 prot_Q9H2F3 [extracellular] => cholest-5-ene-3beta,7alpha,25-triol [endoplasmic reticulum] + NAD+ [endoplasmic reticulum]. (No1), encoded by HSD3B7.
- cholest-5-ene-3beta,7alpha,25-triol [endoplasmic reticulum] + NAD+ [endoplasmic reticulum] + 0.0015753 prot_Q9H2F3 [extracellular] => 7alpha,25-dihydroxy-4-cholesten-3-one [endoplasmic reticulum] + H+ [endoplasmic reticulum] + NADH [endoplasmic reticulum]. (reversible) (No1), encoded by HSD3B7.
- 3alpha,12alpha-dihydroxy-5beta-cholanate [cytosol] + ATP [cytosol] + CoA [cytosol] + 0.0095785 prot_O14975 [extracellular] => AMP [cytosol] + deoxycholoyl-CoA [cytosol] + PPi [cytosol]. (No1), encoded by SLC27A2.
- AMP [cytosol] + deoxycholoyl-CoA [cytosol] + PPi [cytosol] + 0.00023148 prot_O14975 [extracellular] => 3alpha,12alpha-dihydroxy-5beta-cholanate [cytosol] + ATP [cytosol] + CoA [cytosol]. (reversible) (No1), encoded by SLC27A2.
- 3alpha,12alpha-dihydroxy-5beta-cholanate [cytosol] + UDP-glucuronate [cytosol] + 1.9399e-07 prot_P16662 [extracellular] => UDP [cytosol] + Deoxycholic acid-24glucuronide, CDA-24G [cytosol]. UDP-Glucuronosyltransferase (UGT) cytosolic (deoxycholic acid) (No1), encoded by UGT2B7.
- 3alpha,12alpha-dihydroxy-5beta-cholanate [cytosol] + UDP-glucuronate [cytosol] + 1.9399e-07 prot_P16662 [extracellular] => UDP [cytosol] + Deoxycholic acid-3glucuronide, CDA-3G [cytosol]. UDP-Glucuronosyltransferase (UGT) cytosolic (deoxycholic acid) (No1), encoded by UGT2B7.
- 3alpha,12alpha-dihydroxy-5beta-cholanate [endoplasmic reticulum] + ATP [endoplasmic reticulum] + CoA [endoplasmic reticulum] + 0.0095785 prot_O14975 [extracellular] => AMP [endoplasmic reticulum] + deoxycholoyl-CoA [endoplasmic reticulum] + PPi [endoplasmic reticulum]. (No1), encoded by SLC27A2.
- AMP [endoplasmic reticulum] + deoxycholoyl-CoA [endoplasmic reticulum] + PPi [endoplasmic reticulum] + 0.00023148 prot_O14975 [extracellular] => 3alpha,12alpha-dihydroxy-5beta-cholanate [endoplasmic reticulum] + ATP [endoplasmic reticulum] + CoA [endoplasmic reticulum]. (reversible) (No1), encoded by SLC27A2.